GCA_900475675.1 (dienerlab/2026_strain_course): L-leucine degradation IV (Stickland reaction)
Organism: an organism or community that the file does not name
3 reactions and 1 gene.

reaction | equation | compartment | EC | gene rule | PMID
rxn00806_c0: L-Leucine:2-oxoglutarate aminotransferase | 2-Oxoglutarate + L-Leucine ⇌ L-Glutamate + 4MOP | cytosol | 2.6.1.42 | LS483403_1_696 | -
rxn00903_c0: L-Valine:2-oxoglutarate aminotransferase | 2-Oxoglutarate + L-Valine ⇌ L-Glutamate + 3-Methyl-2-oxobutanoate | cytosol | 2.6.1.42 | LS483403_1_696 | -
rxn01575_c0: L-Isoleucine:2-oxoglutarate aminotransferase | 2-Oxoglutarate + L-Isoleucine ⇌ L-Glutamate + 3MOP | cytosol | 2.6.1.42 | LS483403_1_696 | -